RNA polymerase - Escherichia coli O157:H7 Xuzhou21 (EHEC)
KEGG pathway elx03020
Organism: Escherichia coli O157:H7 Xuzhou21 (EHEC) (Prokaryotes > Bacteria > Enterobacteria > Escherichia)
Projected from a reference pathway through KEGG orthologs, so not all of it need apply to this organism.
Class: Genetic Information Processing > Transcription

## Genes
  rpoB (CDCO157_4650): DNA-directed RNA polymerase subunit beta [K03043; EC 2.7.7.6]
  CDCO157_4651: DNA-directed RNA polymerase subunit beta' [K03046; EC 2.7.7.6]
  CDCO157_3899: DNA-directed RNA polymerase subunit alpha [K03040; EC 2.7.7.6]
  rpoZ (CDCO157_4262): DNA-directed RNA polymerase subunit omega [K03060; EC 2.7.7.6]
